A KEGG organism pathway
Organism: Halanaeroarchaeum sulfurireducens M27-SA2 (Prokaryotes > Archaea > Methanobacteriota > Halanaeroarchaeum)
Projected from a reference pathway through KEGG orthologs, so not all of it need apply to this organism.

[Reactions]
* Phenol => 4-Hydroxybenzoate. 4-Hydroxybenzoate <=> Phenol + CO2 (R01238, EC 4.1.1.61). Catalysed by flavin prenyltransferase: ubiX (HLASA_0829).
* 1-Hydroxymethylnaphthalene => 1-Naphthaldehyde. 1-Hydroxymethylnaphthalene + NAD+ <=> 1-Naphthaldehyde + NADH + H+ (R06917, EC 1.1.1.1). Catalysed by alcohol dehydrogenase, propanol-preferring: HLASA_1709.
* (2-Naphthyl)methanol => 2-Naphthaldehyde. (2-Naphthyl)methanol + NAD+ <=> 2-Naphthaldehyde + NADH + H+ (R06927, EC 1.1.1.1). Catalysed by alcohol dehydrogenase, propanol-preferring: HLASA_1709.

Name of this pathway: Degradation of aromatic compounds - Halanaeroarchaeum sulfurireducens M27-SA2
KEGG pathway hsf01220
Class: Pathway map
